Histidine metabolism in an organism or community that the file does not name
Subsystem of SRR9222398.asm1 (Gibbons-Lab/2021_microbiome_course_data), a genome-scale metabolic model of an organism or community that the file does not name. It holds 13 reactions and 17 genes.
The model file names no subsystems; reactions are grouped by the subsystem or pathway that their identifiers have in BiGG, VMH, KEGG or MetaCyc, so a group may be only a fragment of its pathway.

1. Phosphoribosylpyrophosphate synthetase (PRPPS), EC 2.7.6.1
   ATP + Alpha-D-Ribose 5-phosphate <=> AMP + H+ + 5-Phospho-alpha-D-ribose 1-diphosphate  (cytosol)
   Genes: k141_86_3

2. ATP phosphoribosyltransferase (ATPPRT), EC 2.4.2.17
   ATP + 5-Phospho-alpha-D-ribose 1-diphosphate => Diphosphate + 1-(5-Phosphoribosyl)-ATP  (cytosol)
   Genes: k141_6_40 or (k141_6_39 and k141_6_40)

3. Phosphoribosyl-ATP pyrophosphatase (PRATPP), EC 3.6.1.31
   H2O + 1-(5-Phosphoribosyl)-ATP => H+ + Diphosphate + 1-(5-Phosphoribosyl)-AMP  (cytosol)
   Genes: k141_6_41 or k141_6_49

4. Phosphoribosyl-AMP cyclohydrolase (PRAMPC), EC 3.5.4.19
   H2O + 1-(5-Phosphoribosyl)-AMP => 1-(5-Phosphoribosyl)-5-[(5-phosphoribosylamino)methylideneamino]imidazole-4-carboxamide  (cytosol)
   Genes: k141_6_41 or k141_6_49

5. 1-(5-phosphoribosyl)-5-[(5-phosphoribosylamino)methylideneamino)imidazole-4-carboxamide isomerase (PRMICI), EC 5.3.1.16
   1-(5-Phosphoribosyl)-5-[(5-phosphoribosylamino)methylideneamino]imidazole-4-carboxamide <=> 5-[(5-phospho-1-deoxyribulos-1-ylamino)methylideneamino]-1-(5-phosphoribosyl)imidazole-4-carboxamide  (cytosol)
   Genes: k141_24_19 or k141_6_46

6. Imidazole-glycerol-3-phosphate synthase (IG3PS), EC 2.4.2.-, 4.1.3.-
   L-Glutamine + 5-[(5-phospho-1-deoxyribulos-1-ylamino)methylideneamino]-1-(5-phosphoribosyl)imidazole-4-carboxamide => 5-Amino-1-(5-Phospho-D-ribosyl)imidazole-4-carboxamide + D-erythro-1-(Imidazol-4-yl)glycerol 3-phosphate + L-Glutamate + H+  (cytosol)
   Genes: k141_6_45 or k141_6_47 or (k141_24_18 and k141_6_47) or (k141_6_45 and k141_6_47)

7. Imidazoleglycerol-phosphate dehydratase (IGPDH), EC 4.2.1.19
   D-erythro-1-(Imidazol-4-yl)glycerol 3-phosphate => H2O + 3-(Imidazol-4-yl)-2-oxopropyl phosphate  (cytosol)
   Genes: k141_6_44

8. Histidinol-phosphate transaminase (HSTPT), EC 2.6.1.9
   L-Glutamate + 3-(Imidazol-4-yl)-2-oxopropyl phosphate => 2-Oxoglutarate + L-Histidinol phosphate  (cytosol)
   Genes: k141_151_90 or k141_24_53 or k141_40_20 or k141_64_29 or k141_6_43 or (k141_40_20 and k141_6_45) or (k141_64_29 and k141_6_45)

9. Histidinol-phosphatase (HISTP), EC 3.1.3.15
   H2O + L-Histidinol phosphate => L-Histidinol + Phosphate  (cytosol)
   Genes: k141_40_27 or k141_6_44

10. Histidinol dehydrogenase, cytosol (HDH), EC 1.1.1.23
   H2O + L-Histidinol + 2 Nicotinamide adenine dinucleotide => 3 H+ + L-Histidine + 2 Nicotinamide adenine dinucleotide - reduced  (cytosol)
   Genes: k141_6_41

11. Histidinol dehydrogenase (HISTD), EC 1.1.1.23
   H2O + L-Histidinol + 2 Nicotinamide adenine dinucleotide => 3 H+ + L-Histidine + 2 Nicotinamide adenine dinucleotide - reduced  (cytosol)
   Genes: k141_6_41

12. Histidinol dehydrogenase step (Histidinal forming) (HISTDa)
   L-Histidinol + Nicotinamide adenine dinucleotide <=> H+ + L-histidinal + Nicotinamide adenine dinucleotide - reduced  (cytosol)
   Genes: k141_6_41

13. Histidinol dehydrogenase (histidine forming) (HISTDb)
   H2O + L-histidinal + Nicotinamide adenine dinucleotide => 2 H+ + L-Histidine + Nicotinamide adenine dinucleotide - reduced  (cytosol)
   Genes: k141_6_41

Genes: k141_6_40, k141_6_39, k141_6_41, k141_40_27, k141_6_44, k141_151_90, k141_24_53, k141_40_20, k141_64_29, k141_6_43, k141_6_45, k141_6_47, k141_24_18, k141_6_49, k141_24_19, k141_6_46, k141_86_3